Starch and sucrose metabolism in Coprococcus eutactus ATCC 27759
Subsystem of AGORA 1.03 Coprococcus eutactus ATCC 27759, a genome-scale metabolic model of Coprococcus eutactus ATCC 27759. It holds 13 reactions and 15 genes.

- cellobiose + H2O -> 2 D-glucose in the cytosol. 1,4-beta-D-Glucan glucohydrolase (EC 3.2.1.21, 3.2.1.74), encoded by 411474.6.peg.1303 or 411474.6.peg.1309 or 411474.6.peg.461.
- H2O + alpha-Methyl-D-glucoside <-> D-glucose + methanol in the cytosol. beta-glucosidase (methyl-alpha-D-glucoside), encoded by 411474.6.peg.1303 or 411474.6.peg.1309 or 411474.6.peg.461.
- H2O + beta-Methylglucoside <-> D-glucose + methanol in the cytosol. beta-glucosidase, encoded by 411474.6.peg.1303 or 411474.6.peg.1309 or 411474.6.peg.461.
- cellobiose + H2O <-> 2 beta D-glucose in the cytosol. 1,4-beta-D-Glucan glucohydrolase, reversible, encoded by 411474.6.peg.1303 or 411474.6.peg.1309 or 411474.6.peg.461.
- H2O + Sucrose 6-phosphate -> D-Fructose + D-Glucose 6-phosphate in the cytosol. beta-fructofuranosidase (EC 3.2.1.26), encoded by 411474.6.peg.1023 or 411474.6.peg.622 or 411474.6.peg.823.
- Trehalose <-> Maltose in the cytosol. maltose trehalose isomerase (EC 5.4.99.16), encoded by 411474.6.peg.29 or 411474.6.peg.664.
- Maltose + maltotriose -> D-glucose + Maltotetraose in the cytosol. Amylomaltase (maltotriose) (EC 2.4.1.25), encoded by 411474.6.peg.1412 or 411474.6.peg.1771 or 411474.6.peg.762.
- Maltose + Maltotetraose -> D-glucose + maltopentaose in the cytosol. Amylomaltase (maltotetraose) (EC 2.4.1.25), encoded by 411474.6.peg.1412 or 411474.6.peg.1771 or 411474.6.peg.762.
- Maltose + maltopentaose -> D-glucose + Maltohexaose in the cytosol. Amylomaltase (maltopentaose) (EC 2.4.1.25), encoded by 411474.6.peg.1412 or 411474.6.peg.1771 or 411474.6.peg.762.
- Maltose + Maltohexaose -> D-glucose + maltoheptaose in the cytosol. Amylomaltase (maltohexaose) (EC 2.4.1.25), encoded by 411474.6.peg.1412 or 411474.6.peg.1771 or 411474.6.peg.762.
- H2O + Maltose -> 2 D-glucose in the cytosol. Alpha-Glucosidase (EC 3.2.1.20), encoded by 411474.6.peg.675.
- Glycogen + H+ + phosphate <-> D-Glucose 1-phosphate + glycogen(n-1) in the cytosol. Glycogen phosphorylase, encoded by 411474.6.peg.1411 or 411474.6.peg.1895.
- ADP alpha-D-glucoside(2-) + glycogen(n-1) <-> ADP + Glycogen in the cytosol. Glycogen synthase ADPGlc, encoded by 411474.6.peg.2141.

Genes: 411474.6.peg.1412, 411474.6.peg.1771, 411474.6.peg.762, 411474.6.peg.1303, 411474.6.peg.1309, 411474.6.peg.461, 411474.6.peg.1023, 411474.6.peg.622, 411474.6.peg.823, 411474.6.peg.1411, 411474.6.peg.1895, 411474.6.peg.2141, 411474.6.peg.675, 411474.6.peg.29, 411474.6.peg.664